One subsystem of Aedes_orthofinder_Recon3D (natJimenez/eukaryo_methods), a genome-scale metabolic model of Homo sapiens: 4 reactions and 1 gene.
The model file names no subsystems; reactions are grouped by the subsystem or pathway that their identifiers have in BiGG, VMH, KEGG or MetaCyc, so a group may be only a fragment of its pathway.

- (Gal)3 (Glc)1 (GlcNAc)1 (Cer)1 + GDP-L-fucose -> IV3-a-Neu5Ac,III4-a-Fuc-Lc4Cer + GDP + H+ in the golgi apparatus. Fucosyltransferase 3 (galactoside 3(4)-L-fucosyltransferase, Lewis blood group included) 1, encoded by 5575371.
- Type IA glycolipid + GDP-L-fucose -> (Gal)2 (GalNAc)1 (Glc)1 (GlcNAc)1 (LFuc)2 (Cer)1 + GDP + H+ in the golgi apparatus. Fucosyltransferase 3 (galactoside 3(4)-L-fucosyltransferase, Lewis blood group included) 1, encoded by 5575371.
- Type IH glycolipid + GDP-L-fucose -> Leb glycolipid + GDP + H+ in the golgi apparatus. Fucosyltransferase 3 (galactoside 3(4)-L-fucosyltransferase, Lewis blood group included) 1, encoded by 5575371.
- Type IB glycolipid + GDP-L-fucose -> (Gal)3 (Glc)1 (GlcNAc)1 (LFuc)2 (Cer)1 + GDP + H+ in the golgi apparatus. Fucosyltransferase 3 (galactoside 3(4)-L-fucosyltransferase, Lewis blood group included) 1, encoded by 5575371.

Subsystem: Blood Group Biosynthesis